One subsystem of Lactobacillus gasseri strain AL3 (Tjmoutinho/Lactobacillus), a genome-scale metabolic model of Lactobacillus gasseri: 11 reactions and 11 genes.
The model file names no subsystems; reactions are grouped by the subsystem or pathway that their identifiers have in BiGG, VMH, KEGG or MetaCyc, so a group may be only a fragment of its pathway.

- ATP + L-Aspartate ⇌ ADP + 4-Phospho-L-aspartate in the cytosol. ATP:L-aspartate 4-phosphotransferase (EC 2.7.2.4), encoded by 1596__SBML_DOT3SBML_DOT__peg_._705.
- NADPH + H+ + 4-Phospho-L-aspartate → NADP + Phosphate + L-Aspartate4-semialdehyde in the cytosol. L-Aspartate-4-semialdehyde:NADP+ oxidoreductase (phosphorylating) (EC 1.2.1.11), encoded by 1596__SBML_DOT3SBML_DOT__peg_._704 or 1596__SBML_DOT3SBML_DOT__peg_._704.
- NAD + L-Homoserine ⇌ NADH + H+ + L-Aspartate4-semialdehyde in the cytosol. L-Homoserine:NAD+ oxidoreductase (EC 1.1.1.3), encoded by 1596__SBML_DOT3SBML_DOT__peg_._702 or 1596__SBML_DOT3SBML_DOT__peg_._702.
- NADP + L-Homoserine ⇌ NADPH + H+ + L-Aspartate4-semialdehyde in the cytosol. L-Homoserine:NADP+ oxidoreductase (EC 1.1.1.3), encoded by 1596__SBML_DOT3SBML_DOT__peg_._702 or 1596__SBML_DOT3SBML_DOT__peg_._702.
- ATP + Glycerate ⇌ ADP + H+ + 3-Phosphoglycerate in the cytosol. ATP:(R)-glycerate 3-phosphotransferase (EC 2.7.1.31), encoded by 1596__SBML_DOT3SBML_DOT__peg_._1555 or 1596__SBML_DOT3SBML_DOT__peg_._884.
- ATP + L-Homoserine ⇌ ADP + H+ + O-Phospho-L-homoserine in the cytosol. ATP:L-homoserine O-phosphotransferase (EC 2.7.1.39), encoded by 1596__SBML_DOT3SBML_DOT__peg_._701.
- H2O + O-Phospho-L-homoserine → Phosphate + L-Threonine in the cytosol. O-phospho-L-homoserine phosphate-lyase (adding water;L-threonine-forming) (EC 4.2.3.1, 4.2.99.2), encoded by 1596__SBML_DOT3SBML_DOT__peg_._703.
- NADP + Choline ⇌ NADPH + H+ + Betaine aldehyde in the cytosol. rxn12191 (EC 1.1.1.-, 1.1.1.1), encoded by 1596__SBML_DOT3SBML_DOT__peg_._10 or 1596__SBML_DOT3SBML_DOT__peg_._1933 or 1596__SBML_DOT3SBML_DOT__peg_._502.
- NAD + Choline ⇌ NADH + H+ + Betaine aldehyde in the cytosol. choline dehydrogenase (EC 1.1.1.1), encoded by 1596__SBML_DOT3SBML_DOT__peg_._10 or 1596__SBML_DOT3SBML_DOT__peg_._1933 or 1596__SBML_DOT3SBML_DOT__peg_._502.
- S-Adenosyl-homocysteine + H+ + Sarcosine → S-Adenosyl-L-methionine + Glycine in the cytosol. S-Adenosyl-L-methionine:glycine N-methyltransferase (EC 2.1.1.156, 2.1.1.162, 2.1.1.20), no gene assigned.
- H2O + Glycine + 5-10-Methylenetetrahydrofolate ⇌ L-Serine + Tetrahydrofolate in the cytosol. 5,10-Methylenetetrahydrofolate:glycine hydroxymethyltransferase (EC 2.1.2.1), encoded by 1596__SBML_DOT3SBML_DOT__peg_._1463.

Subsystem: Glycine, serine and threonine metabolism